# Metabolic pathways - Haemophilus ducreyi (part 1 of 4)
KEGG pathway hdu01100
Organism: Haemophilus ducreyi (Prokaryotes > Bacteria > other Gammaproteobacteria > Haemophilus)
Derived from the reference map by orthology, which does not show that the pathway is active here.
Class: Pathway map

## Fatty acid biosynthesis, elongation (module M00083, complete in this genome)
(1) Acetyl-[acyl-carrier protein] + Malonyl-[acyl-carrier protein] <=> Acetoacetyl-[acp]. Acetyl-[acyl-carrier protein] + Malonyl-[acyl-carrier protein] <=> Acetoacetyl-[acp] + CO2 + Acyl-carrier protein (R04355, EC 2.3.1.41). Catalysed by 3-oxoacyl-[acyl-carrier-protein] synthase I: fabB (HD_0612).
(2) Acetoacetyl-[acp] <=> (3R)-3-Hydroxybutanoyl-[acyl-carrier protein]. (3R)-3-Hydroxybutanoyl-[acyl-carrier protein] + NADP+ <=> Acetoacetyl-[acp] + NADPH + H+ (R04533, EC 1.1.1.100). Catalysed by 3-oxoacyl-[acyl-carrier protein] reductase: fabG (HD_0708).
(3) (3R)-3-Hydroxybutanoyl-[acyl-carrier protein] <=> But-2-enoyl-[acyl-carrier protein]. (3R)-3-Hydroxybutanoyl-[acyl-carrier protein] <=> But-2-enoyl-[acyl-carrier protein] + H2O (R04428, EC 4.2.1.59). Catalysed by 3-hydroxyacyl-[acyl-carrier protein] dehydratase / trans-2-decenoyl-[acyl-carrier protein] isomerase: fabA (HD_0181); 3-hydroxyacyl-[acyl-carrier-protein] dehydratase: fabZ (HD_1188).
(4) But-2-enoyl-[acyl-carrier protein] <=> Butyryl-[acp]. Butyryl-[acp] + NAD+ <=> But-2-enoyl-[acyl-carrier protein] + NADH + H+ (R04429, EC 1.3.1.9). Catalysed by enoyl-[acyl-carrier protein] reductase I: fabI (HD_1266). Alternatively: Butyryl-[acp] + NADP+ <=> But-2-enoyl-[acyl-carrier protein] + NADPH + H+ (R04430, EC 1.3.1.10). Catalysed by enoyl-[acyl-carrier protein] reductase I: fabI.
(5) Butyryl-[acp] + Malonyl-[acyl-carrier protein] <=> 3-Oxohexanoyl-[acp]. Butyryl-[acp] + Malonyl-[acyl-carrier protein] <=> 3-Oxohexanoyl-[acp] + CO2 + Acyl-carrier protein (R04952, EC 2.3.1.41). Catalysed by 3-oxoacyl-[acyl-carrier-protein] synthase I: fabB.
(6) 3-Oxohexanoyl-[acp] <=> (3R)-3-Hydroxyhexanoyl-[acyl-carrier protein]. (3R)-3-Hydroxyhexanoyl-[acyl-carrier protein] + NADP+ <=> 3-Oxohexanoyl-[acp] + NADPH + H+ (R04953, EC 1.1.1.100). Catalysed by 3-oxoacyl-[acyl-carrier protein] reductase: fabG.
(7) (3R)-3-Hydroxyhexanoyl-[acyl-carrier protein] <=> trans-Hex-2-enoyl-[acp]. (3R)-3-Hydroxyhexanoyl-[acyl-carrier protein] <=> trans-Hex-2-enoyl-[acp] + H2O (R04954, EC 4.2.1.59). Catalysed by 3-hydroxyacyl-[acyl-carrier protein] dehydratase / trans-2-decenoyl-[acyl-carrier protein] isomerase: fabA; 3-hydroxyacyl-[acyl-carrier-protein] dehydratase: fabZ.
(8) trans-Hex-2-enoyl-[acp] <=> Hexanoyl-[acp]. Hexanoyl-[acp] + NAD+ <=> trans-Hex-2-enoyl-[acp] + NADH + H+ (R04955, EC 1.3.1.9). Catalysed by enoyl-[acyl-carrier protein] reductase I: fabI. Alternatively: Hexanoyl-[acp] + NADP+ <=> trans-Hex-2-enoyl-[acp] + NADPH + H+ (R04956, EC 1.3.1.10). Catalysed by enoyl-[acyl-carrier protein] reductase I: fabI.
(9) Hexanoyl-[acp] + Malonyl-[acyl-carrier protein] <=> 3-Oxooctanoyl-[acp]. Hexanoyl-[acp] + Malonyl-[acyl-carrier protein] <=> 3-Oxooctanoyl-[acp] + CO2 + Acyl-carrier protein (R04957, EC 2.3.1.41). Catalysed by 3-oxoacyl-[acyl-carrier-protein] synthase I: fabB.
(10) 3-Oxooctanoyl-[acp] <=> (3R)-3-Hydroxyoctanoyl-[acyl-carrier protein]. (3R)-3-Hydroxyoctanoyl-[acyl-carrier protein] + NADP+ <=> 3-Oxooctanoyl-[acp] + NADPH + H+ (R04536, EC 1.1.1.100). Catalysed by 3-oxoacyl-[acyl-carrier protein] reductase: fabG.
(11) (3R)-3-Hydroxyoctanoyl-[acyl-carrier protein] <=> trans-Oct-2-enoyl-[acp]. (3R)-3-Hydroxyoctanoyl-[acyl-carrier protein] <=> trans-Oct-2-enoyl-[acp] + H2O (R04537, EC 4.2.1.59). Catalysed by 3-hydroxyacyl-[acyl-carrier protein] dehydratase / trans-2-decenoyl-[acyl-carrier protein] isomerase: fabA; 3-hydroxyacyl-[acyl-carrier-protein] dehydratase: fabZ.
(12) trans-Oct-2-enoyl-[acp] <=> Octanoyl-[acp]. Octanoyl-[acp] + NAD+ <=> trans-Oct-2-enoyl-[acp] + NADH + H+ (R04958, EC 1.3.1.9). Catalysed by enoyl-[acyl-carrier protein] reductase I: fabI. Alternatively: Octanoyl-[acp] + NADP+ <=> trans-Oct-2-enoyl-[acp] + NADPH + H+ (R04959, EC 1.3.1.10). Catalysed by enoyl-[acyl-carrier protein] reductase I: fabI.
(13) Octanoyl-[acp] + Malonyl-[acyl-carrier protein] <=> 3-Oxodecanoyl-[acp]. Octanoyl-[acp] + Malonyl-[acyl-carrier protein] <=> 3-Oxodecanoyl-[acp] + CO2 + Acyl-carrier protein (R04960, EC 2.3.1.41). Catalysed by 3-oxoacyl-[acyl-carrier-protein] synthase I: fabB.
(14) 3-Oxodecanoyl-[acp] <=> (3R)-3-Hydroxydecanoyl-[acyl-carrier protein]. (3R)-3-Hydroxydecanoyl-[acyl-carrier protein] + NADP+ <=> 3-Oxodecanoyl-[acp] + NADPH (R04534, EC 1.1.1.100). Catalysed by 3-oxoacyl-[acyl-carrier protein] reductase: fabG.
(15) (3R)-3-Hydroxydecanoyl-[acyl-carrier protein] <=> trans-Dec-2-enoyl-[acp]. (3R)-3-Hydroxydecanoyl-[acyl-carrier protein] <=> trans-Dec-2-enoyl-[acp] + H2O (R04535, EC 4.2.1.59). Catalysed by 3-hydroxyacyl-[acyl-carrier protein] dehydratase / trans-2-decenoyl-[acyl-carrier protein] isomerase: fabA; 3-hydroxyacyl-[acyl-carrier-protein] dehydratase: fabZ.
(16) trans-Dec-2-enoyl-[acp] <=> Decanoyl-[acp]. Decanoyl-[acp] + NAD+ <=> trans-Dec-2-enoyl-[acp] + NADH + H+ (R04961, EC 1.3.1.9). Catalysed by enoyl-[acyl-carrier protein] reductase I: fabI. Alternatively: Decanoyl-[acp] + NADP+ <=> trans-Dec-2-enoyl-[acp] + NADPH + H+ (R04962, EC 1.3.1.10). Catalysed by enoyl-[acyl-carrier protein] reductase I: fabI.
(17) Decanoyl-[acp] + Malonyl-[acyl-carrier protein] <=> 3-Oxododecanoyl-[acp]. Decanoyl-[acp] + Malonyl-[acyl-carrier protein] <=> 3-Oxododecanoyl-[acp] + CO2 + Acyl-carrier protein (R04963, EC 2.3.1.41). Catalysed by 3-oxoacyl-[acyl-carrier-protein] synthase I: fabB.
(18) 3-Oxododecanoyl-[acp] <=> (3R)-3-Hydroxydodecanoyl-[acyl-carrier protein]. (3R)-3-Hydroxydodecanoyl-[acyl-carrier protein] + NADP+ <=> 3-Oxododecanoyl-[acp] + NADPH + H+ (R04964, EC 1.1.1.100). Catalysed by 3-oxoacyl-[acyl-carrier protein] reductase: fabG.
(19) (3R)-3-Hydroxydodecanoyl-[acyl-carrier protein] <=> trans-Dodec-2-enoyl-[acp]. (3R)-3-Hydroxydodecanoyl-[acyl-carrier protein] <=> trans-Dodec-2-enoyl-[acp] + H2O (R04965, EC 4.2.1.59). Catalysed by 3-hydroxyacyl-[acyl-carrier protein] dehydratase / trans-2-decenoyl-[acyl-carrier protein] isomerase: fabA; 3-hydroxyacyl-[acyl-carrier-protein] dehydratase: fabZ.
(20) trans-Dodec-2-enoyl-[acp] <=> Dodecanoyl-[acyl-carrier protein]. Dodecanoyl-[acyl-carrier protein] + NAD+ <=> trans-Dodec-2-enoyl-[acp] + NADH + H+ (R04724, EC 1.3.1.9). Catalysed by enoyl-[acyl-carrier protein] reductase I: fabI. Alternatively: Dodecanoyl-[acyl-carrier protein] + NADP+ <=> trans-Dodec-2-enoyl-[acp] + NADPH + H+ (R04725, EC 1.3.1.10). Catalysed by enoyl-[acyl-carrier protein] reductase I: fabI.
(21) Dodecanoyl-[acyl-carrier protein] + Malonyl-[acyl-carrier protein] <=> 3-Oxotetradecanoyl-[acp]. Dodecanoyl-[acyl-carrier protein] + Malonyl-[acyl-carrier protein] <=> 3-Oxotetradecanoyl-[acp] + CO2 + Acyl-carrier protein (R04726, EC 2.3.1.41). Catalysed by 3-oxoacyl-[acyl-carrier-protein] synthase I: fabB.
(22) 3-Oxotetradecanoyl-[acp] <=> (3R)-3-Hydroxytetradecanoyl-[acyl-carrier protein]. (3R)-3-Hydroxytetradecanoyl-[acyl-carrier protein] + NADP+ <=> 3-Oxotetradecanoyl-[acp] + NADPH + H+ (R04566, EC 1.1.1.100). Catalysed by 3-oxoacyl-[acyl-carrier protein] reductase: fabG.
(23) (3R)-3-Hydroxytetradecanoyl-[acyl-carrier protein] <=> trans-Tetradec-2-enoyl-[acp]. (3R)-3-Hydroxytetradecanoyl-[acyl-carrier protein] <=> trans-Tetradec-2-enoyl-[acp] + H2O (R04568, EC 4.2.1.59). Catalysed by 3-hydroxyacyl-[acyl-carrier protein] dehydratase / trans-2-decenoyl-[acyl-carrier protein] isomerase: fabA; 3-hydroxyacyl-[acyl-carrier-protein] dehydratase: fabZ.
(24) trans-Tetradec-2-enoyl-[acp] <=> Tetradecanoyl-[acp]. Tetradecanoyl-[acp] + NAD+ <=> trans-Tetradec-2-enoyl-[acp] + NADH + H+ (R04966, EC 1.3.1.9). Catalysed by enoyl-[acyl-carrier protein] reductase I: fabI. Alternatively: Tetradecanoyl-[acp] + NADP+ <=> trans-Tetradec-2-enoyl-[acp] + NADPH + H+ (R04967, EC 1.3.1.10). Catalysed by enoyl-[acyl-carrier protein] reductase I: fabI.
(25) Tetradecanoyl-[acp] + Malonyl-[acyl-carrier protein] <=> 3-Oxohexadecanoyl-[acp]. Tetradecanoyl-[acp] + Malonyl-[acyl-carrier protein] <=> 3-Oxohexadecanoyl-[acp] + CO2 + Acyl-carrier protein (R04968, EC 2.3.1.41). Catalysed by 3-oxoacyl-[acyl-carrier-protein] synthase I: fabB.
(26) 3-Oxohexadecanoyl-[acp] <=> (3R)-3-Hydroxypalmitoyl-[acyl-carrier protein]. (3R)-3-Hydroxypalmitoyl-[acyl-carrier protein] + NADP+ <=> 3-Oxohexadecanoyl-[acp] + NADPH + H+ (R04543, EC 1.1.1.100). Catalysed by 3-oxoacyl-[acyl-carrier protein] reductase: fabG.
(27) (3R)-3-Hydroxypalmitoyl-[acyl-carrier protein] <=> trans-Hexadec-2-enoyl-[acp]. (3R)-3-Hydroxypalmitoyl-[acyl-carrier protein] <=> trans-Hexadec-2-enoyl-[acp] + H2O (R04544, EC 4.2.1.59). Catalysed by 3-hydroxyacyl-[acyl-carrier protein] dehydratase / trans-2-decenoyl-[acyl-carrier protein] isomerase: fabA; 3-hydroxyacyl-[acyl-carrier-protein] dehydratase: fabZ.
(28) trans-Hexadec-2-enoyl-[acp] <=> Hexadecanoyl-[acp]. Hexadecanoyl-[acp] + NAD+ <=> trans-Hexadec-2-enoyl-[acp] + NADH + H+ (R04969, EC 1.3.1.9). Catalysed by enoyl-[acyl-carrier protein] reductase I: fabI. Alternatively: Hexadecanoyl-[acp] + NADP+ <=> trans-Hexadec-2-enoyl-[acp] + NADPH + H+ (R04970, EC 1.3.1.10). Catalysed by enoyl-[acyl-carrier protein] reductase I: fabI.

## Tetrahydrofolate biosynthesis, GTP => THF (module M00126, complete in this genome)
(1) GTP <=> Formamidopyrimidine nucleoside triphosphate. GTP + H2O <=> Formamidopyrimidine nucleoside triphosphate (R00428, EC 3.5.4.16). Catalysed by GTP cyclohydrolase IA: folE (HD_1103).
(2) Formamidopyrimidine nucleoside triphosphate <=> 2,5-Diaminopyrimidine nucleoside triphosphate. Formamidopyrimidine nucleoside triphosphate + H2O <=> 2,5-Diaminopyrimidine nucleoside triphosphate + Formate (R05046, EC 3.5.4.16). Catalysed by GTP cyclohydrolase IA: folE.
(3) 2,5-Diaminopyrimidine nucleoside triphosphate <=> 2,5-Diamino-6-(5'-triphosphoryl-3',4'-trihydroxy-2'-oxopentyl)-amino-4-oxopyrimidine (R05048, EC 3.5.4.16). Catalysed by GTP cyclohydrolase IA: folE.
(4) 2,5-Diamino-6-(5'-triphosphoryl-3',4'-trihydroxy-2'-oxopentyl)-amino-4-oxopyrimidine <=> 7,8-Dihydroneopterin 3'-triphosphate. 7,8-Dihydroneopterin 3'-triphosphate + H2O <=> 2,5-Diamino-6-(5'-triphosphoryl-3',4'-trihydroxy-2'-oxopentyl)-amino-4-oxopyrimidine (R04639, EC 3.5.4.16). Catalysed by GTP cyclohydrolase IA: folE.
(5) 7,8-Dihydroneopterin 3'-triphosphate <=> Dihydroneopterin phosphate. 7,8-Dihydroneopterin 3'-triphosphate + H2O <=> Dihydroneopterin phosphate + Diphosphate (R04638, EC 3.6.1.67). Catalysed by dihydroneopterin triphosphate diphosphatase: ntpA (HD_0598).
(6) Dihydroneopterin phosphate <=> 7,8-Dihydroneopterin. Reaction R04621. No gene is listed for this step.
(7) 7,8-Dihydroneopterin <=> 6-(Hydroxymethyl)-7,8-dihydropterin. 7,8-Dihydroneopterin <=> Glycolaldehyde + 6-(Hydroxymethyl)-7,8-dihydropterin (R03504, EC 4.1.2.25). Catalysed by 7,8-dihydroneopterin aldolase/epimerase/oxygenase: folB (HD_0978).
(8) 6-(Hydroxymethyl)-7,8-dihydropterin <=> 6-Hydroxymethyl-7,8-dihydropterin diphosphate. ATP + 6-(Hydroxymethyl)-7,8-dihydropterin <=> AMP + 6-Hydroxymethyl-7,8-dihydropterin diphosphate (R03503, EC 2.7.6.3). Catalysed by 2-amino-4-hydroxy-6-hydroxymethyldihydropteridine diphosphokinase: folK (HD_0605).
(9) From the product of step 7: 6-(Hydroxymethyl)-7,8-dihydropterin <=> Dihydropteroate. 6-(Hydroxymethyl)-7,8-dihydropterin + 4-Aminobenzoate <=> Dihydropteroate + H2O (R03066, EC 2.5.1.15). Catalysed by dihydropteroate synthase: folP (HD_0644).
(10) From the product of step 8: 6-Hydroxymethyl-7,8-dihydropterin diphosphate <=> Dihydropteroate. 6-Hydroxymethyl-7,8-dihydropterin diphosphate + 4-Aminobenzoate <=> Diphosphate + Dihydropteroate (R03067, EC 2.5.1.15). Catalysed by dihydropteroate synthase: folP.
(11) Dihydropteroate <=> Dihydrofolate. ATP + Dihydropteroate + L-Glutamate <=> ADP + Orthophosphate + Dihydrofolate (R02237, EC 6.3.2.12, 6.3.2.17). Catalysed by dihydrofolate synthase / folylpolyglutamate synthase: folC (HD_1465).
(12) Dihydrofolate <=> Tetrahydrofolate. Tetrahydrofolate + NAD+ <=> Dihydrofolate + NADH + H+ (R00936, EC 1.5.1.3). Catalysed by dihydrofolate reductase: folA (HD_1118). Alternatively: Tetrahydrofolate + NADP+ <=> Dihydrofolate + NADPH + H+ (R00939, EC 1.5.1.3). Catalysed by dihydrofolate reductase: folA.

## Pentose phosphate pathway (Pentose phosphate cycle) (module M00004, complete in this genome)
(1) beta-D-Glucose 6-phosphate <=> D-Glucono-1,5-lactone 6-phosphate. beta-D-Glucose 6-phosphate + NADP+ <=> D-Glucono-1,5-lactone 6-phosphate + NADPH + H+ (R02736, EC 1.1.1.363, 1.1.1.49). Catalysed by glucose-6-phosphate 1-dehydrogenase: zwf (HD_0838). Alternatively: beta-D-Glucose 6-phosphate + NAD+ <=> D-Glucono-1,5-lactone 6-phosphate + NADH + H+ (R10907, EC 1.1.1.363). Catalysed by glucose-6-phosphate 1-dehydrogenase: zwf.
(2) D-Glucono-1,5-lactone 6-phosphate <=> 6-Phospho-D-gluconate. D-Glucono-1,5-lactone 6-phosphate + H2O <=> 6-Phospho-D-gluconate (R02035, EC 3.1.1.31). Catalysed by 6-phosphogluconolactonase: pgl (HD_0836).
(3) 6-Phospho-D-gluconate <=> D-Ribulose 5-phosphate. 6-Phospho-D-gluconate + NADP+ <=> D-Ribulose 5-phosphate + CO2 + NADPH + H+ (R01528, EC 1.1.1.44). Catalysed by 6-phosphogluconate dehydrogenase: gnd (HD_0833). Alternatively: 6-Phospho-D-gluconate + NAD+ <=> D-Ribulose 5-phosphate + CO2 + NADH + H+ (R10221, EC 1.1.1.343). Catalysed by 6-phosphogluconate dehydrogenase: gnd.
(4) D-Ribulose 5-phosphate <=> D-Xylulose 5-phosphate (R01529, EC 5.1.3.1). Catalysed by ribulose-phosphate 3-epimerase: rpe (HD_1929).
(5) From the product of step 3: D-Ribulose 5-phosphate <=> D-Ribose 5-phosphate. D-Ribose 5-phosphate <=> D-Ribulose 5-phosphate (R01056, EC 5.3.1.6). Catalysed by ribose 5-phosphate isomerase A: rpiA (HD_0199).
(6) D-Ribose 5-phosphate + D-Xylulose 5-phosphate <=> Sedoheptulose 7-phosphate + D-Glyceraldehyde 3-phosphate. Sedoheptulose 7-phosphate + D-Glyceraldehyde 3-phosphate <=> D-Ribose 5-phosphate + D-Xylulose 5-phosphate (R01641, EC 2.2.1.1). Catalysed by transketolase: tktA (HD_1723).
(7) Sedoheptulose 7-phosphate + D-Glyceraldehyde 3-phosphate <=> D-Erythrose 4-phosphate + D-Fructose 6-phosphate (R08575, EC 2.2.1.2). Catalysed by transaldolase: tal (HD_0310).
(8) D-Erythrose 4-phosphate + D-Xylulose 5-phosphate <=> D-Fructose 6-phosphate + D-Glyceraldehyde 3-phosphate. D-Fructose 6-phosphate + D-Glyceraldehyde 3-phosphate <=> D-Erythrose 4-phosphate + D-Xylulose 5-phosphate (R01067, EC 2.2.1.1). Catalysed by transketolase: tktA.
(9) D-Fructose 6-phosphate <=> alpha-D-Glucose 6-phosphate. alpha-D-Glucose 6-phosphate <=> D-Fructose 6-phosphate (R13199, EC 5.3.1.9). Catalysed by glucose-6-phosphate isomerase: pgi (HD_0418).
(10) alpha-D-Glucose 6-phosphate <=> beta-D-Glucose 6-phosphate (R02739, EC 5.3.1.9). Catalysed by glucose-6-phosphate isomerase: pgi.

## KDO2-lipid A biosynthesis, Raetz pathway, LpxL-LpxM type (module M00060, complete in this genome)
(1) UDP-N-acetyl-alpha-D-glucosamine <=> UDP-3-O-(3-hydroxytetradecanoyl)-N-acetylglucosamine. (3R)-3-Hydroxytetradecanoyl-[acyl-carrier protein] + UDP-N-acetyl-alpha-D-glucosamine <=> Acyl-carrier protein + UDP-3-O-(3-hydroxytetradecanoyl)-N-acetylglucosamine (R04567, EC 2.3.1.129). Catalysed by UDP-N-acetylglucosamine acyltransferase: lpxA (HD_1187).
(2) UDP-3-O-(3-hydroxytetradecanoyl)-N-acetylglucosamine <=> UDP-3-O-(3-hydroxytetradecanoyl)-D-glucosamine. UDP-3-O-(3-hydroxytetradecanoyl)-N-acetylglucosamine + H2O <=> UDP-3-O-(3-hydroxytetradecanoyl)-D-glucosamine + Acetate (R04587, EC 3.5.1.108). Catalysed by UDP-3-O-[3-hydroxymyristoyl] N-acetylglucosamine deacetylase: lpxC (HD_0816).
(3) UDP-3-O-(3-hydroxytetradecanoyl)-D-glucosamine <=> UDP-2,3-bis(3-hydroxytetradecanoyl)glucosamine. UDP-3-O-(3-hydroxytetradecanoyl)-D-glucosamine + (3R)-3-Hydroxytetradecanoyl-[acyl-carrier protein] <=> UDP-2,3-bis(3-hydroxytetradecanoyl)glucosamine + Acyl-carrier protein (R04550, EC 2.3.1.191). Catalysed by UDP-3-O-[3-hydroxymyristoyl] glucosamine N-acyltransferase: lpxD (HD_1189).
(4) UDP-2,3-bis(3-hydroxytetradecanoyl)glucosamine <=> Lipid X. UDP-2,3-bis(3-hydroxytetradecanoyl)glucosamine + H2O <=> UMP + Lipid X (R04549, EC 3.6.1.54). Catalysed by UDP-2,3-diacylglucosamine hydrolase: lpxH (HD_1938).
(5) UDP-2,3-bis(3-hydroxytetradecanoyl)glucosamine + Lipid X <=> Lipid A disaccharide. UDP-2,3-bis(3-hydroxytetradecanoyl)glucosamine + Lipid X <=> UDP + Lipid A disaccharide (R04606, EC 2.4.1.182). Catalysed by lipid-A-disaccharide synthase: lpxB (HD_0846).
(6) Lipid A disaccharide <=> 2,3,2'3'-Tetrakis(3-hydroxytetradecanoyl)-D-glucosaminyl-1,6-beta-D-glucosamine 1,4'-bisphosphate. ATP + Lipid A disaccharide <=> ADP + 2,3,2'3'-Tetrakis(3-hydroxytetradecanoyl)-D-glucosaminyl-1,6-beta-D-glucosamine 1,4'-bisphosphate (R04657, EC 2.7.1.130). Catalysed by tetraacyldisaccharide 4'-kinase: lpxK (HD_0217).
(7) 2,3,2'3'-Tetrakis(3-hydroxytetradecanoyl)-D-glucosaminyl-1,6-beta-D-glucosamine 1,4'-bisphosphate <=> 3-Deoxy-D-manno-octulosonyl-lipid IV(A). 2,3,2'3'-Tetrakis(3-hydroxytetradecanoyl)-D-glucosaminyl-1,6-beta-D-glucosamine 1,4'-bisphosphate + CMP-3-deoxy-D-manno-octulosonate <=> 3-Deoxy-D-manno-octulosonyl-lipid IV(A) + CMP (R04658, EC 2.4.99.12). Catalysed by 3-deoxy-D-manno-octulosonic-acid transferase: waaA (HD_0454).
(8) 3-Deoxy-D-manno-octulosonyl-lipid IV(A) <=> KDO2-lipid IVA. 3-Deoxy-D-manno-octulosonyl-lipid IV(A) + CMP-3-deoxy-D-manno-octulosonate <=> KDO2-lipid IVA + CMP (R05074, EC 2.4.99.13). Catalysed by 3-deoxy-D-manno-octulosonic-acid transferase: waaA.
(9) KDO2-lipid IVA <=> Lauroyl-KDO2-lipid IV(A). Dodecanoyl-[acyl-carrier protein] + KDO2-lipid IVA <=> Lauroyl-KDO2-lipid IV(A) + Acyl-carrier protein (R05146, EC 2.3.1.241). Catalysed by Kdo2-lipid IVA lauroyltransferase/acyltransferase: lpxL (HD_1106).
(10) Lauroyl-KDO2-lipid IV(A) <=> KDO2-lipid A. Tetradecanoyl-[acp] + Lauroyl-KDO2-lipid IV(A) <=> KDO2-lipid A + Acyl-carrier protein (R05075, EC 2.3.1.243). Catalysed by lauroyl-Kdo2-lipid IVA myristoyltransferase: lpxM (HD_0404).

## Lysine biosynthesis, succinyl-DAP pathway, aspartate => lysine (module M00016, complete in this genome)
(1) L-Aspartate <=> 4-Phospho-L-aspartate. ATP + L-Aspartate <=> ADP + 4-Phospho-L-aspartate (R00480, EC 2.7.2.4). Catalysed by aspartate kinase: lysC (HD_1375).
(2) 4-Phospho-L-aspartate <=> L-Aspartate 4-semialdehyde. L-Aspartate 4-semialdehyde + Orthophosphate + NADP+ <=> 4-Phospho-L-aspartate + NADPH + H+ (R02291, EC 1.2.1.11). Catalysed by aspartate-semialdehyde dehydrogenase: asd (HD_0847).
(3) L-Aspartate 4-semialdehyde <=> (2S,4S)-4-Hydroxy-2,3,4,5-tetrahydrodipicolinate. L-Aspartate 4-semialdehyde + Pyruvate <=> (2S,4S)-4-Hydroxy-2,3,4,5-tetrahydrodipicolinate + H2O (R10147, EC 4.3.3.7). Catalysed by 4-hydroxy-tetrahydrodipicolinate synthase: dapA (HD_1107).
(4) (2S,4S)-4-Hydroxy-2,3,4,5-tetrahydrodipicolinate <=> 2,3,4,5-Tetrahydrodipicolinate. 2,3,4,5-Tetrahydrodipicolinate + NAD+ + H2O <=> (2S,4S)-4-Hydroxy-2,3,4,5-tetrahydrodipicolinate + NADH + H+ (R04198, EC 1.17.1.8). Catalysed by 4-hydroxy-tetrahydrodipicolinate reductase: dapB (HD_1398). Alternatively: 2,3,4,5-Tetrahydrodipicolinate + NADP+ + H2O <=> (2S,4S)-4-Hydroxy-2,3,4,5-tetrahydrodipicolinate + NADPH + H+ (R04199, EC 1.17.1.8). Catalysed by 4-hydroxy-tetrahydrodipicolinate reductase: dapB.
(5) 2,3,4,5-Tetrahydrodipicolinate <=> N-Succinyl-2-L-amino-6-oxoheptanedioate. Succinyl-CoA + 2,3,4,5-Tetrahydrodipicolinate + H2O <=> CoA + N-Succinyl-2-L-amino-6-oxoheptanedioate (R04365, EC 2.3.1.117). Catalysed by 2,3,4,5-tetrahydropyridine-2,6-dicarboxylate N-succinyltransferase: dapD (HD_0630).
(6) N-Succinyl-2-L-amino-6-oxoheptanedioate <=> N-Succinyl-LL-2,6-diaminoheptanedioate. N-Succinyl-LL-2,6-diaminoheptanedioate + 2-Oxoglutarate <=> N-Succinyl-2-L-amino-6-oxoheptanedioate + L-Glutamate (R04475, EC 2.6.1.17). Catalysed by acetylornithine/N-succinyldiaminopimelate aminotransferase: argD (HD_0892).
(7) N-Succinyl-LL-2,6-diaminoheptanedioate <=> LL-2,6-Diaminoheptanedioate. N-Succinyl-LL-2,6-diaminoheptanedioate + H2O <=> Succinate + LL-2,6-Diaminoheptanedioate (R02734, EC 3.5.1.18). Catalysed by succinyl-diaminopimelate desuccinylase: dapE (HD_0642).
(8) LL-2,6-Diaminoheptanedioate <=> meso-2,6-Diaminoheptanedioate (R02735, EC 5.1.1.7). Catalysed by diaminopimelate epimerase: dapF (HD_0026).
(9) meso-2,6-Diaminoheptanedioate <=> L-Lysine. meso-2,6-Diaminoheptanedioate <=> L-Lysine + CO2 (R00451, EC 4.1.1.20). Catalysed by diaminopimelate decarboxylase: lysA (HD_0036).

## Pimeloyl-ACP biosynthesis, BioC-BioH pathway, malonyl-ACP => pimeloyl-ACP (module M00572, complete in this genome)
(1) Malonyl-[acyl-carrier protein] <=> Malonyl-[acp] methyl ester. S-Adenosyl-L-methionine + Malonyl-[acyl-carrier protein] <=> S-Adenosyl-L-homocysteine + Malonyl-[acp] methyl ester (R09543, EC 2.1.1.197). Catalysed by malonyl-CoA O-methyltransferase: bioC (HD_1681).
(2) Malonyl-[acp] methyl ester <=> 3-Ketoglutaryl-[acp] methyl ester. Malonyl-[acp] methyl ester + Malonyl-[acyl-carrier protein] <=> 3-Ketoglutaryl-[acp] methyl ester + CO2 + Acyl-carrier protein (R10115, EC 2.3.1.41). Catalysed by 3-oxoacyl-[acyl-carrier-protein] synthase I: fabB.
(3) 3-Ketoglutaryl-[acp] methyl ester <=> 3-Hydroxyglutaryl-[acp] methyl ester. 3-Ketoglutaryl-[acp] methyl ester + NADPH + H+ <=> 3-Hydroxyglutaryl-[acp] methyl ester + NADP+ (R10116, EC 1.1.1.100). Catalysed by 3-oxoacyl-[acyl-carrier protein] reductase: fabG.
(4) 3-Hydroxyglutaryl-[acp] methyl ester <=> Enoylglutaryl-[acp] methyl ester. 3-Hydroxyglutaryl-[acp] methyl ester <=> Enoylglutaryl-[acp] methyl ester + H2O (R10117, EC 4.2.1.59). Catalysed by 3-hydroxyacyl-[acyl-carrier-protein] dehydratase: fabZ.
(5) Enoylglutaryl-[acp] methyl ester <=> Glutaryl-[acp] methyl ester. Enoylglutaryl-[acp] methyl ester + NADPH + H+ <=> Glutaryl-[acp] methyl ester + NADP+ (R10118, EC 1.3.1.10). Catalysed by enoyl-[acyl-carrier protein] reductase I: fabI.
(6) Glutaryl-[acp] methyl ester <=> 3-Ketopimeloyl-[acp] methyl ester. Glutaryl-[acp] methyl ester + Malonyl-[acyl-carrier protein] <=> 3-Ketopimeloyl-[acp] methyl ester + CO2 + Acyl-carrier protein (R10119, EC 2.3.1.41). Catalysed by 3-oxoacyl-[acyl-carrier-protein] synthase I: fabB.
(7) 3-Ketopimeloyl-[acp] methyl ester <=> 3-Hydroxypimeloyl-[acp] methyl ester. 3-Ketopimeloyl-[acp] methyl ester + NADPH + H+ <=> 3-Hydroxypimeloyl-[acp] methyl ester + NADP+ (R10120, EC 1.1.1.100). Catalysed by 3-oxoacyl-[acyl-carrier protein] reductase: fabG.
(8) 3-Hydroxypimeloyl-[acp] methyl ester <=> Enoylpimeloyl-[acp] methyl ester. 3-Hydroxypimeloyl-[acp] methyl ester <=> Enoylpimeloyl-[acp] methyl ester + H2O (R10121, EC 4.2.1.59). Catalysed by 3-hydroxyacyl-[acyl-carrier-protein] dehydratase: fabZ.
(9) Enoylpimeloyl-[acp] methyl ester <=> Pimeloyl-[acyl-carrier protein] methyl ester. Enoylpimeloyl-[acp] methyl ester + NADPH + H+ <=> Pimeloyl-[acyl-carrier protein] methyl ester + NADP+ (R10122, EC 1.3.1.10). Catalysed by enoyl-[acyl-carrier protein] reductase I: fabI.
(10) Pimeloyl-[acyl-carrier protein] methyl ester <=> Pimeloyl-[acyl-carrier protein]. Pimeloyl-[acyl-carrier protein] methyl ester + H2O <=> Pimeloyl-[acyl-carrier protein] + Methanol (R09725, EC 3.1.1.85). Catalysed by pimeloyl-[acyl-carrier protein] methyl ester esterase: HD_1682.

## Menaquinone biosynthesis, chorismate (+ polyprenyl-PP) => menaquinol (module M00116, complete in this genome)
(1) Chorismate <=> Isochorismate (R01717, EC 5.4.4.2). Catalysed by menaquinone-specific isochorismate synthase: menF (HD_0621).
(2) Isochorismate <=> 2-Succinyl-5-enolpyruvyl-6-hydroxy-3-cyclohexene-1-carboxylate. Isochorismate + 2-Oxoglutarate <=> 2-Succinyl-5-enolpyruvyl-6-hydroxy-3-cyclohexene-1-carboxylate + CO2 (R08165, EC 2.2.1.9). Catalysed by 2-succinyl-5-enolpyruvyl-6-hydroxy-3-cyclohexene-1-carboxylate synthase: menD (HD_1853).
(3) 2-Succinyl-5-enolpyruvyl-6-hydroxy-3-cyclohexene-1-carboxylate <=> (1R,6R)-6-Hydroxy-2-succinylcyclohexa-2,4-diene-1-carboxylate. 2-Succinyl-5-enolpyruvyl-6-hydroxy-3-cyclohexene-1-carboxylate <=> (1R,6R)-6-Hydroxy-2-succinylcyclohexa-2,4-diene-1-carboxylate + Pyruvate (R08166, EC 4.2.99.20). Catalysed by 2-succinyl-6-hydroxy-2,4-cyclohexadiene-1-carboxylate synthase: HD_1854.
(4) (1R,6R)-6-Hydroxy-2-succinylcyclohexa-2,4-diene-1-carboxylate <=> 2-Succinylbenzoate. 2-Succinylbenzoate + H2O <=> (1R,6R)-6-Hydroxy-2-succinylcyclohexa-2,4-diene-1-carboxylate (R04031, EC 4.2.1.113). Catalysed by o-succinylbenzoate synthase: menC (HD_1055).
(5) 2-Succinylbenzoate <=> 2-Succinylbenzoyl-CoA. ATP + 2-Succinylbenzoate + CoA <=> AMP + Diphosphate + 2-Succinylbenzoyl-CoA (R04030, EC 6.2.1.26). Catalysed by o-succinylbenzoate---CoA ligase: menE (HD_1271).
(6) 2-Succinylbenzoyl-CoA <=> 1,4-Dihydroxy-2-naphthoyl-CoA. 2-Succinylbenzoyl-CoA <=> 1,4-Dihydroxy-2-naphthoyl-CoA + H2O (R07263, EC 4.1.3.36). Catalysed by naphthoate synthase: menB (HD_1925).
(7) 1,4-Dihydroxy-2-naphthoyl-CoA <=> 1,4-Dihydroxy-2-naphthoate. 1,4-Dihydroxy-2-naphthoyl-CoA + H2O <=> 1,4-Dihydroxy-2-naphthoate + CoA (R07262, EC 3.1.2.28). Catalysed by 1,4-dihydroxy-2-naphthoyl-CoA hydrolase: HD_0042.
(8) 1,4-Dihydroxy-2-naphthoate + all-trans-Polyprenyl diphosphate <=> Demethylmenaquinol. all-trans-Polyprenyl diphosphate + 1,4-Dihydroxy-2-naphthoate <=> Demethylmenaquinol + Diphosphate + CO2 (R10757, EC 2.5.1.74). Catalysed by 1,4-dihydroxy-2-naphthoate polyprenyltransferase: menA (HD_0683).
(9) Demethylmenaquinol <=> Menaquinol. Demethylmenaquinol + S-Adenosyl-L-methionine <=> Menaquinol + S-Adenosyl-L-homocysteine (R09736, EC 2.1.1.163). Catalysed by demethylmenaquinone methyltransferase / 2-methoxy-6-polyprenyl-1,4-benzoquinol methylase: ubiE (HD_0719).

## Deoxyribonucleotide biosynthesis, ADP/GDP/CDP/UDP => dATP/dGTP/dCTP/dUTP (module M00053, complete in this genome)
(1) ADP <=> dADP. dADP + Thioredoxin disulfide + H2O <=> Thioredoxin + ADP (R02017, EC 1.17.4.1). Catalysed by ribonucleoside-diphosphate reductase alpha chain: nrdA (HD_1731); ribonucleoside-diphosphate reductase beta chain: nrdB (HD_1732).
(2) dADP <=> dATP. ATP + dADP <=> ADP + dATP (R01137, EC 2.7.4.6). Catalysed by nucleoside-diphosphate kinase: ndk (HD_1053).
(3) New starting compound: GDP <=> dGDP. dGDP + Thioredoxin disulfide + H2O <=> GDP + Thioredoxin (R02019, EC 1.17.4.1). Catalysed by ribonucleoside-diphosphate reductase alpha chain: nrdA; ribonucleoside-diphosphate reductase beta chain: nrdB.
(4) dGDP <=> dGTP. ATP + dGDP <=> ADP + dGTP (R01857, EC 2.7.4.6). Catalysed by nucleoside-diphosphate kinase: ndk.
(5) New starting compound: CDP <=> dCDP. dCDP + Thioredoxin disulfide + H2O <=> Thioredoxin + CDP (R02024, EC 1.17.4.1). Catalysed by ribonucleoside-diphosphate reductase alpha chain: nrdA; ribonucleoside-diphosphate reductase beta chain: nrdB.
(6) dCDP <=> dCTP. ATP + dCDP <=> ADP + dCTP (R02326, EC 2.7.4.6). Catalysed by nucleoside-diphosphate kinase: ndk.
(7) New starting compound: UDP <=> dUDP. dUDP + Thioredoxin disulfide + H2O <=> Thioredoxin + UDP (R02018, EC 1.17.4.1). Catalysed by ribonucleoside-diphosphate reductase alpha chain: nrdA; ribonucleoside-diphosphate reductase beta chain: nrdB.
(8) dUDP <=> dUTP. ATP + dUDP <=> ADP + dUTP (R02331, EC 2.7.4.6). Catalysed by nucleoside-diphosphate kinase: ndk.

## Gluconeogenesis, oxaloacetate => fructose-6P (module M00003, complete in this genome)
(1) Oxaloacetate <=> Phosphoenolpyruvate. ATP + Oxaloacetate <=> ADP + Phosphoenolpyruvate + CO2 (R00341, EC 4.1.1.49). Catalysed by phosphoenolpyruvate carboxykinase (ATP): pckA (HD_1331).
(2) Phosphoenolpyruvate <=> 2-Phospho-D-glycerate. 2-Phospho-D-glycerate <=> Phosphoenolpyruvate + H2O (R00658, EC 4.2.1.11). Catalysed by enolase 1/2/3: eno (HD_0477).
(3) 2-Phospho-D-glycerate <=> 3-Phospho-D-glycerate (R01518, EC 5.4.2.11). Catalysed by 2,3-bisphosphoglycerate-dependent phosphoglycerate mutase: gpmA (HD_1659).
(4) 3-Phospho-D-glycerate <=> 3-Phospho-D-glyceroyl phosphate. ATP + 3-Phospho-D-glycerate <=> ADP + 3-Phospho-D-glyceroyl phosphate (R01512, EC 2.7.2.3). Catalysed by phosphoglycerate kinase: pgk (HD_0865).
(5) 3-Phospho-D-glyceroyl phosphate <=> D-Glyceraldehyde 3-phosphate. D-Glyceraldehyde 3-phosphate + Orthophosphate + NAD+ <=> 3-Phospho-D-glyceroyl phosphate + NADH + H+ (R01061, EC 1.2.1.12). Catalysed by glyceraldehyde 3-phosphate dehydrogenase (phosphorylating): gapA (HD_1291).
(6) D-Glyceraldehyde 3-phosphate <=> Glycerone phosphate (R01015, EC 5.3.1.1). Catalysed by triosephosphate isomerase (TIM): tpiA (HD_0762).
(7) Glycerone phosphate + D-Glyceraldehyde 3-phosphate <=> D-Fructose 1,6-bisphosphate. D-Fructose 1,6-bisphosphate <=> Glycerone phosphate + D-Glyceraldehyde 3-phosphate (R01068, EC 4.1.2.13). Catalysed by fructose-bisphosphate aldolase, class II: fbaA (HD_0864).
(8) D-Fructose 1,6-bisphosphate <=> D-Fructose 6-phosphate. D-Fructose 1,6-bisphosphate + H2O <=> D-Fructose 6-phosphate + Orthophosphate (R00762, EC 3.1.3.11). Catalysed by fructose-1,6-bisphosphatase I: fbp (HD_0702).

## PreQ1 biosynthesis, GTP => 7-Aminomethyl-7-deazaguanine (module M00988, complete in this genome)
(1) GTP <=> Formamidopyrimidine nucleoside triphosphate. Reaction R00428 (folE), as in step 1 of module M00126.
(2) Formamidopyrimidine nucleoside triphosphate <=> 2,5-Diaminopyrimidine nucleoside triphosphate. Reaction R05046 (folE), as in step 2 of module M00126.
(3) 2,5-Diaminopyrimidine nucleoside triphosphate <=> 2,5-Diamino-6-(5'-triphosphoryl-3',4'-trihydroxy-2'-oxopentyl)-amino-4-oxopyrimidine. Reaction R05048 (folE), as in step 3 of module M00126.
(4) 2,5-Diamino-6-(5'-triphosphoryl-3',4'-trihydroxy-2'-oxopentyl)-amino-4-oxopyrimidine <=> 7,8-Dihydroneopterin 3'-triphosphate. Reaction R04639 (folE), as in step 4 of module M00126.
(5) 7,8-Dihydroneopterin 3'-triphosphate <=> 6-Carboxy-5,6,7,8-tetrahydropterin. 7,8-Dihydroneopterin 3'-triphosphate + H2O <=> 6-Carboxy-5,6,7,8-tetrahydropterin + Acetaldehyde + Triphosphate (R09959, EC 4.1.2.50). Catalysed by 6-pyruvoyltetrahydropterin/6-carboxytetrahydropterin synthase: HD_0557.
(6) 6-Carboxy-5,6,7,8-tetrahydropterin <=> 7-Carboxy-7-carbaguanine. 6-Carboxy-5,6,7,8-tetrahydropterin <=> 7-Carboxy-7-carbaguanine + Ammonia (R10002, EC 4.3.99.3). Catalysed by 7-carboxy-7-deazaguanine synthase: HD_0556.
(7) 7-Carboxy-7-carbaguanine <=> 7-Cyano-7-carbaguanine. 2 ATP + Ammonia + 7-Carboxy-7-carbaguanine <=> 2 AMP + 2 Diphosphate + 7-Cyano-7-carbaguanine (R09978, EC 6.3.4.20). Catalysed by 7-cyano-7-deazaguanine synthase: HD_0558.
(8) 7-Cyano-7-carbaguanine <=> 7-Aminomethyl-7-carbaguanine. 7-Aminomethyl-7-carbaguanine + 2 NADP+ <=> 7-Cyano-7-carbaguanine + 2 NADPH + 2 H+ (R07605, EC 1.7.1.13). Catalysed by 7-cyano-7-deazaguanine reductase: HD_1665.

## Shikimate pathway, phosphoenolpyruvate + erythrose-4P => chorismate (module M00022, complete in this genome)
(1) Phosphoenolpyruvate + D-Erythrose 4-phosphate <=> 2-Dehydro-3-deoxy-D-arabino-heptonate 7-phosphate. Phosphoenolpyruvate + D-Erythrose 4-phosphate + H2O <=> 2-Dehydro-3-deoxy-D-arabino-heptonate 7-phosphate + Orthophosphate (R01826, EC 2.5.1.54). Catalysed by 3-deoxy-7-phosphoheptulonate synthase: aroF (HD_0444), aroG (HD_1475).
(2) 2-Dehydro-3-deoxy-D-arabino-heptonate 7-phosphate <=> 3-Dehydroquinate. 2-Dehydro-3-deoxy-D-arabino-heptonate 7-phosphate <=> 3-Dehydroquinate + Orthophosphate (R03083, EC 4.2.3.4). Catalysed by 3-dehydroquinate synthase: aroB (HD_0422).
(3) 3-Dehydroquinate <=> 3-Dehydroshikimate. 3-Dehydroquinate <=> 3-Dehydroshikimate + H2O (R03084, EC 4.2.1.10). Catalysed by 3-dehydroquinate dehydratase II: aroQ (HD_0632).
